571.706 (emmamglass/ProbioticsAndWomensHealth): genome-scale metabolic model of Klebsiella oxytoca
File 571.706.sbml in the GitHub repository emmamglass/ProbioticsAndWomensHealth.

The model has 1655 reactions, 1614 metabolites and 1960 genes. Metabolites by compartment: cytosol 1573, extracellular 41.
The model file names no subsystems; reactions are grouped by the subsystem or pathway that their identifiers have in BiGG, VMH, KEGG or MetaCyc, so a group may be only a fragment of its pathway.

Subsystems (reactions, genes):
- Reactions with no subsystem: 117, 268
- Purine metabolism: 101, 137
- Pyrimidine metabolism: 80, 83
- Porphyrin and chlorophyll metabolism: 49, 62
- Arginine and proline metabolism: 43, 71
- Exchange and demand reactions: 42, 0
- Cysteine and methionine metabolism: 40, 56
- Fatty acid biosynthesis: 40, 35
- Glycine, serine and threonine metabolism: 39, 60
- Glycolysis / Gluconeogenesis: 36, 113
- Transport: 35, 0
- Ubiquinone and other terpenoid-quinone biosynthesis: 32, 53
- Galactose metabolism: 30, 52
- Pentose and glucuronate interconversions: 30, 57
- Phenylalanine metabolism: 30, 61
- Fructose and mannose metabolism: 29, 88
- Amino sugar and nucleotide sugar metabolism: 26, 35
- Pentose phosphate pathway: 25, 68
- Phenylalanine, tyrosine and tryptophan biosynthesis: 25, 52
- Fatty acid elongation: 25, 10
- Alanine, aspartate and glutamate metabolism: 24, 41
- Benzoate degradation: 24, 41
- Glycerophospholipid metabolism: 23, 34
- Tyrosine metabolism: 23, 35
- Pyruvate metabolism: 22, 49
- Nicotinate and nicotinamide metabolism: 22, 38
- Starch and sucrose metabolism: 21, 50
- Lipopolysaccharide biosynthesis: 20, 25
- Metabolism of xenobiotics by cytochrome P450: 20, 26
- Valine, leucine and isoleucine degradation: 19, 24
- Valine, leucine and isoleucine biosynthesis: 18, 22
- Xylene degradation: 18, 11
- Glyoxylate and dicarboxylate metabolism: 17, 42
- Folate biosynthesis: 17, 23
- Pantothenate and CoA biosynthesis: 16, 26
- Propanoate metabolism: 16, 30
- Histidine metabolism: 16, 21
- Vitamin B6 metabolism: 15, 19
- Drug metabolism - other enzymes: 14, 18
- Methane metabolism: 14, 31
- One carbon pool by folate: 14, 18
- Citrate cycle (TCA cycle): 13, 35
- Glutathione metabolism: 13, 19
- Chlorocyclohexane and chlorobenzene degradation: 13, 11
- Fluorobenzoate degradation: 13, 13
- Lysine biosynthesis: 12, 29
- Aminobenzoate degradation: 11, 20
- Toluene degradation: 11, 11
- Terpenoid backbone biosynthesis: 11, 12
- Tryptophan metabolism: 11, 20
- Selenocompound metabolism: 10, 33
- Riboflavin metabolism: 10, 19
- Ascorbate and aldarate metabolism: 10, 28
- Thiamine metabolism: 10, 15
- Fatty Acid Degradation: 10, 21
- Inositol phosphate metabolism: 10, 18
- Sulfur metabolism: 9, 25
- beta-Alanine metabolism: 9, 14
- Steroid hormone biosynthesis: 9, 4
- Butanoate metabolism: 8, 9
- Drug metabolism - cytochrome P450: 8, 28
- Caffeine metabolism: 8, 1
- Limonene and pinene degradation: 8, 12
- Glycerolipid metabolism: 7, 13
- Biotin metabolism: 7, 12
- Glucosinolate biosynthesis: 7, 2
- Peptidoglycan biosynthesis: 6, 12
- Chloroalkane and chloroalkene degradation: 6, 21
- Nitrogen metabolism: 5, 20
- Taurine and hypotaurine metabolism: 5, 10
- Phenylpropanoid biosynthesis: 4, 10
- Streptomycin biosynthesis: 4, 25
- Sphingolipid metabolism: 4, 13
- Nitrotoluene degradation: 4, 6
- Geraniol degradation: 4, 6
- D-Glutamine and D-glutamate metabolism: 4, 6
- C5-Branched dibasic acid metabolism: 4, 7
- Carbon fixation in photosynthetic organisms: 3, 18
- Ether lipid metabolism: 3, 3
- Cyanoamino acid metabolism: 3, 8
- Biosynthesis of siderophore group nonribosomal peptides: 3, 5
- fatty acid beta-oxidation II (peroxisome): 3, 3
- Butirosin and neomycin biosynthesis: 3, 5
- Lysine degradation: 3, 5
- alpha-Linolenic acid metabolism: 3, 3
- Biosynthesis of unsaturated fatty acids: 3, 15
- Lipoic acid metabolism: 3, 4
- Styrene degradation: 3, 7
- Steroid degradation: 3, 3
- Monoterpenoid biosynthesis: 3, 1
- D-Alanine metabolism: 3, 7
- Caprolactam degradation: 2, 12
- molybdenum cofactor biosynthesis: 2, 10
- Penicillin and cephalosporin biosynthesis: 2, 3
- Naphthalene degradation: 2, 12
- Tropane, piperidine and pyridine alkaloid biosynthesis: 2, 1
- Phosphonate and phosphinate metabolism: 2, 3
- Arachidonic acid metabolism: 2, 1
- Novobiocin biosynthesis: 2, 1
- N-Glycan biosynthesis: 1, 2
- Biosynthesis of ansamycins: 1, 11
- Carbon fixation pathways in prokaryotes: 1, 1
- glycerol degradation V: 1, 8
- lactose degradation II: 1, 7
- cyanate degradation: 1, 6
- base-degraded thiamine salvage: 1, 2
- citrate lyase activation: 1, 10
- acetyl-CoA fermentation to butanoate II: 1, 1
- beta-alanine biosynthesis II: 1, 2
- unsaturated, even numbered fatty acid beta-oxidation: 1, 2
- 4-hydroxyphenylacetate degradation: 1, 1
- enterobacterial common antigen biosynthesis: 1, 2
- Ethylbenzene degradation: 1, 3
- Kdo transfer to lipid IVA III (Chlamydia): 1, 3
- Retinol metabolism: 1, 11
- superpathway of (Kdo)2-lipid A biosynthesis: 1, 2
- trehalose degradation I (low osmolarity): 1, 3
- pyruvate fermentation to acetate and lactate I: 1, 6
- Biosynthesis of vancomycin group antibiotics: 1, 1
- superpathway of seleno-compound metabolism: 1, 4
- phenazine-1-carboxylate biosynthesis: 1, 1
- Biosynthesis of type II polyketide products: 1, 1
- benzoyl-CoA degradation I (aerobic): 1, 1
- superpathway of cytosolic glycolysis (plants), pyruvate dehydrogenase and TCA cycle: 1, 4
- S-methyl-5'-thioadenosine degradation III: 1, 1
- Glycosphingolipid biosynthesis - ganglio series: 1, 1
- gallate degradation II: 1, 2
- polymyxin resistance: 1, 1
- ribose phosphorylation: 1, 1
- iron reduction and absorption: 1, 0
- L-lysine biosynthesis I: 1, 0

Biomass reaction Biomass Reaction: 0.4 Protein biosynthesis + 0.15 RNA transcription + 0.05 DNA replication + 0.05 Lipid + 0.2 Cofactor Pool + 20 H2O + 20 ATP => Biomass + 20 ADP + 20 Phosphate